One subsystem of model_spneumoniaeR6 (BioSystemsUM/BioISO), a genome-scale metabolic model of an organism or community that the file does not name: 10 reactions and 10 genes.

reaction | equation | compartment | EC | gene rule | PMID
ATP+Choline=>ADP+Cholinephosphate | ATP + Choline => Choline phosphate + ADP | cytoplasmic | 2.7.1.32 | pck | -
Glyceronephosphate+NADPH+H+=>sn-Glycerol3-phosphate+NADP+ | H+ + Glycerone phosphate + NADPH => NADP+ + sn-Glycerol 3-phosphate | cytoplasmic | 1.1.1.94 | spr0218 or gpsA | -
CDP-diacylglycerol+sn-Glycerol3-phosphate=>CMP+Phosphatidylglycerophosphate | CDP-diacylglycerol + sn-Glycerol 3-phosphate => CMP + Phosphatidylglycerophosphate | cytoplasmic | 2.7.8.5 | pgsA | -
Phosphatidylglycerophosphate+H2O=>Phosphatidylglycerol+Orthophosphate | H2O + Phosphatidylglycerophosphate => Phosphatidylglycerol + Orthophosphate | cytoplasmic | 3.1.3.27 | spr1189 | -
Phosphatidylglycerol+CDP-diacylglycerol=>Cardiolipin+CMP | CDP-diacylglycerol + Phosphatidylglycerol => CMP + Cardiolipin | cytoplasmic | - | - | -
2phosphatidylglycerol=>cardiolipin+glycerol | 2 Phosphatidylglycerol => Glycerol + Cardiolipin | cytoplasmic | - | spr0180 | -
Glyceronephosphate+NADH+H+=>sn-Glycerol3-phosphate+NAD+ | NADH + H+ + Glycerone phosphate => sn-Glycerol 3-phosphate + NAD+ | cytoplasmic | 1.1.1.8, 1.1.1.94 | spr0218 or gpsA | -
ATP+1,2-Diacyl-sn-glycerol=>ADP+Phosphatidate | 1,2-Diacyl-sn-glycerol + ATP => Phosphatidate + ADP | cytoplasmic | 2.7.1.107 | dgkA | -
Phosphatidate+H2O=>1,2-Diacyl-sn-glycerol+Orthophosphate | H2O + Phosphatidate => 1,2-Diacyl-sn-glycerol + Orthophosphate | cytoplasmic | 3.1.3.4, 3.1.3.81 | spr1732 or spr0434 | -
CTP+Phosphatidate=>Diphosphate+CDP-diacylglycerol | CTP + Phosphatidate => CDP-diacylglycerol + Diphosphate | cytoplasmic | 2.7.7.41 | cdsA | -

Subsystem: Glycerophospholipid metabolism